AGORA2 Enterococcus faecalis T9: Glycolysis/gluconeogenesis
Organism: Enterococcus faecalis T9
30 reactions and 35 genes.

1. 6-phospho-beta-glucosidase, EC 3.2.1.86
   Water + Salicin 6-phosphate => 2-(Hydroxymethyl)phenol + D-Glucose 6-phosphate  (cytosol)
   Genes: WMU_RS14820 or WMU_RS09475 or WMU_RS10975 or WMU_RS10365 or WMU_RS05070 or WMU_RS04975 or WMU_RS04980

2. alpha-D-Glucose 6-phosphate ketol-isomerase, EC 5.3.1.9
   D-Glucose 6-phosphate <=> beta-D-glucose 6-phosphate  (cytosol)
   Genes: WMU_RS10390

3. beta-D-Glucose 6-phosphate ketol-isomerase, EC 5.3.1.9
   beta-D-glucose 6-phosphate <=> D-Fructose 6-phosphate  (cytosol)
   Genes: WMU_RS10390

4. Phosphofructokinase, EC 2.7.1.11
   ATP + D-Fructose 6-phosphate => ADP + D-Fructose 1,6-bisphosphate + proton  (cytosol)
   Genes: 1169294.3.973_22.peg

5. Fructose-Bisphosphate Aldolase, EC 4.1.2.13
   D-Fructose 1,6-bisphosphate <=> Dihydroxyacetone phosphate + Glyceraldehyde 3-phosphate  (cytosol)
   Genes: 1169294.3.1090_5.peg

6. Triose-Phosphate Isomerase, EC 5.3.1.1
   Dihydroxyacetone phosphate <=> Glyceraldehyde 3-phosphate  (cytosol)
   Genes: 1169294.3.1760_45.peg

7. Glyceraldehyde-3-Phosphate Dehydrogenase, EC 1.2.1.12, 1.2.1.59
   Glyceraldehyde 3-phosphate + Nicotinamide adenine dinucleotide + hydrogenphosphate <=> 3-Phospho-D-glyceroyl phosphate + proton + Nicotinamide adenine dinucleotide - reduced  (cytosol)

8. Phosphoglycerate Kinase, EC 2.7.2.3
   3-Phospho-D-glycerate + ATP <=> 3-Phospho-D-glyceroyl phosphate + ADP  (cytosol)
   Genes: 1169294.3.1761_30.peg

9. Fructose-Bisphosphatase, EC 3.1.3.11
   D-Fructose 1,6-bisphosphate + Water => D-Fructose 6-phosphate + hydrogenphosphate  (cytosol)
   Genes: 1169294.3.1356_9.peg

10. Glucose-6-Phosphate Isomerase, EC 5.3.1.9
   D-Glucose 6-phosphate <=> D-Fructose 6-phosphate  (cytosol)
   Genes: 1169294.3.1340_27.peg

11. phosphoglucomutase, EC 5.4.2.2
   beta D-Glucose 1-phosphate <=> beta-D-glucose 6-phosphate  (cytosol)
   Genes: WMU_RS17450 or WMU_RS07260

12. Phosphoglucomutase, EC 5.4.2.2, 5.4.2.5, 5.4.2.8
   D-Glucose 1-phosphate <=> D-Glucose 6-phosphate  (cytosol)

13. Salicin 6 phosphate glucohydrolase, EC 3.2.1.86
   Water + Salicin 6-phosphate => 2-(Hydroxymethyl)phenol + beta-D-glucose 6-phosphate  (cytosol)
   Genes: WMU_RS04980 or WMU_RS10365 or WMU_RS05070 or WMU_RS04975 or WMU_RS10975 or WMU_RS09475 or WMU_RS14820

14. Arbutin 6-phosphate glucohydrolase, EC 3.2.1.86
   Arbutin 6-phosphate + Water => D-Glucose 6-phosphate + Hydroquinone  (cytosol)
   Genes: WMU_RS04980 or WMU_RS04975 or WMU_RS05070 or WMU_RS10365 or WMU_RS10975 or WMU_RS09475 or WMU_RS14820

15. Arbutin 6-phosphate glucohydrolase, EC 3.2.1.86
   Arbutin 6-phosphate + Water => beta-D-glucose 6-phosphate + Hydroquinone  (cytosol)
   Genes: WMU_RS09475 or WMU_RS10975 or WMU_RS14820 or WMU_RS04980 or WMU_RS04975 or WMU_RS10365 or WMU_RS05070

16. Acetyl Coenzyme A Synthetase, EC 6.2.1.1
   Acetate + ATP + Coenzyme A => Acetyl-CoA + AMP + Diphosphate  (cytosol)

17. pyruvate dehydrogenase (dihydrolipoamide) reversible, EC 2.3.1.12
   S-Acetyldihydrolipoamide + Coenzyme A <=> Acetyl-CoA + dihydrolipoamide  (cytosol)
   Genes: WMU_RS10090

18. pyruvate dehydrogenase (dihydrolipoamide dehydrogenase), EC 1.8.1.4
   dihydrolipoamide + Nicotinamide adenine dinucleotide => proton + lipoamide + Nicotinamide adenine dinucleotide - reduced  (cytosol)
   Genes: WMU_RS11230 or WMU_RS10095

19. alcohol dehydrogenase (ethanol), EC 1.1.1.1, 1.1.1.71
   Ethanol + Nicotinamide adenine dinucleotide <=> Acetaldehyde + proton + Nicotinamide adenine dinucleotide - reduced  (cytosol)
   Genes: WMU_RS06940 or WMU_RS11110 or WMU_RS12010

20. 6-phospho-beta-glucosidase, EC 3.2.1.86
   6-Phospho-beta-D-glucosyl-(1,4)-D-glucose + Water => D-Glucose 6-phosphate + D-glucose  (cytosol)
   Genes: WMU_RS04975 or WMU_RS05070 or WMU_RS10365 or WMU_RS04980 or WMU_RS14820 or WMU_RS10975 or WMU_RS09475

21. aldose 1-epimerase (glucose), reversible, EC 5.1.3.3
   beta D-glucose <=> D-glucose  (cytosol)
   Genes: WMU_RS08650 or WMU_RS07255

22. Hexokinase (D-Glucose:ATP), EC 2.7.1.1, 2.7.1.2
   ATP + D-glucose => ADP + D-Glucose 6-phosphate + proton  (cytosol)
   Genes: WMU_RS15705

23. Enolase, EC 4.2.1.11
   D-Glycerate 2-phosphate <=> Water + Phosphoenolpyruvate  (cytosol)
   Genes: 1169294.3.1759_3.peg

24. Pyruvate Kinase, EC 2.7.1.40
   ADP + proton + Phosphoenolpyruvate => ATP + Pyruvate  (cytosol)
   Genes: 1169294.3.974_36.peg

25. L-Lactate Dehydrogenase, EC 1.1.1.27
   L-lactate + Nicotinamide adenine dinucleotide <=> proton + Nicotinamide adenine dinucleotide - reduced + Pyruvate  (cytosol)
   Genes: WMU_RS04705 or WMU_RS05710

26. Pyruvate,phosphate dikinase., EC 2.7.9.1
   ATP + hydrogenphosphate + Pyruvate => AMP + proton + Phosphoenolpyruvate + Diphosphate  (cytosol)
   Genes: WMU_RS08340

27. fructose-1-phosphate kinase, EC 2.7.1.56
   ATP + D-Fructose 1-phosphate => ADP + D-Fructose 1,6-bisphosphate + proton  (cytosol)
   Genes: (WMU_RS05965 or WMU_RS06085) and (WMU_RS11920 or WMU_RS05965)

28. ATPD-glucose 6-phosphotransferase, EC 2.7.1.1
   ATP + beta D-glucose => ADP + beta-D-glucose 6-phosphate + proton  (cytosol)
   Genes: WMU_RS15705

29. Phosphofructokinase, EC 2.7.1.11
   ATP + D-Tagatose 6-phosphate => ADP + proton + D-Tagatose 1,6-biphosphate  (cytosol)
   Genes: ((WMU_RS11920 or WMU_RS05965) and (WMU_RS05965 or WMU_RS06085)) or WMU_RS08440

30. Phosphoglycerate Mutase, EC 5.4.2.1, 5.4.2.11, 5.4.2.12
   D-Glycerate 2-phosphate <=> 3-Phospho-D-glycerate  (cytosol)
   Genes: 1169294.3.189_33.peg